GCA_000828055.2 (dienerlab/2026_strain_course): adenine and adenosine salvage III
Organism: an organism or community that the file does not name
20 reactions and 7 genes.

1. Adenosine aminohydrolase (rxn01137_c0), EC 3.5.4.4
   H2O + H+ + Adenosine → NH3 + Inosine  (cytosol)
   Genes: CP010523_2_1203 or CP010523_2_2261

2. inosine:phosphate alpha-D-ribosyltransferase (rxn01358_c0), EC 2.4.2.1
   Phosphate + Inosine ⇌ Ribose 1-phosphate + HYXN  (cytosol)
   Genes: CP010523_2_1203 or CP010523_2_4396

3. IMP:diphosphate phospho-D-ribosyltransferase (rxn00836_c0), EC 2.4.2.8
   PRPP + HYXN → PPi + H+ + IMP  (cytosol)
   Genes: CP010523_2_4129 or CP010523_2_4241

4. Deoxyinosine:orthophosphate ribosyltransferase (rxn01985_c0), EC 2.4.2.2, 2.4.2.4
   Phosphate + Deoxyinosine ⇌ HYXN + deoxyribose-1-phosphate  (cytosol)
   Genes: CP010523_2_1203 or CP010523_2_4396 or CP010523_2_4398

5. Deoxyguanosine:orthophosphate ribosyltransferase (rxn01446_c0), EC 2.4.2.2, 2.4.2.4
   Phosphate + Deoxyguanosine ⇌ Guanine + deoxyribose-1-phosphate  (cytosol)
   Genes: CP010523_2_1203 or CP010523_2_4396 or CP010523_2_4398

6. GMP:diphosphate 5-phospho-alpha-D-ribosyltransferase (rxn00915_c0), EC 2.4.2.7
   PRPP + Guanine → PPi + H+ + GMP  (cytosol)
   Genes: CP010523_2_3931 or CP010523_2_4129 or CP010523_2_4241

7. guanosine:phosphate alpha-D-ribosyltransferase (rxn01548_c0), EC 2.4.2.1
   Phosphate + Guanosine ⇌ Ribose 1-phosphate + Guanine  (cytosol)
   Genes: CP010523_2_1203 or CP010523_2_4396

8. Adenosine:phosphate alpha-D-ribosyltransferase (rxn01138_c0), EC 2.4.2.1
   Phosphate + Adenosine ⇌ Adenine + Ribose 1-phosphate  (cytosol)
   Genes: CP010523_2_1203 or CP010523_2_4396

9. AMP:diphosphate phospho-D-ribosyltransferase (rxn00139_c0), EC 2.4.2.7
   Adenine + PRPP → PPi + H+ + AMP  (cytosol)
   Genes: CP010523_2_3931 or CP010523_2_4129 or CP010523_2_4241

10. Deoxyadenosine:orthophosphate ribosyltransferase (rxn01859_c0), EC 2.4.2.1
   Phosphate + Deoxyadenosine ⇌ Adenine + deoxyribose-1-phosphate  (cytosol)
   Genes: CP010523_2_1203 or CP010523_2_4396

11. deoxyuridine:orthophosphate 2-deoxy-D-ribosyltransferase (rxn01799_c0), EC 2.4.2.2, 2.4.2.4
   Phosphate + Deoxyuridine ⇌ Uracil + deoxyribose-1-phosphate  (cytosol)
   Genes: CP010523_2_1203 or CP010523_2_4396 or CP010523_2_4398

12. purine-nucleoside:phosphate ribosyltransferase (rxn01684_c0), EC 2.4.2.1
   Phosphate + Nebularine ⇌ Ribose 1-phosphate + Purine  (cytosol)
   Genes: CP010523_2_1203 or CP010523_2_4396

13. N-Ribosylnicotinamide:orthophosphate ribosyltransferase (rxn01646_c0), EC 2.4.2.1
   Phosphate + N-Ribosylnicotinamide → H+ + Ribose 1-phosphate + Nicotinamide  (cytosol)
   Genes: CP010523_2_1203 or CP010523_2_4396

14. Nicotinate D-ribonucleoside:orthophosphate ribosyltransferase (rxn01647_c0), EC 2.4.2.1
   Phosphate + Nicotinate D-ribonucleoside → H+ + Ribose 1-phosphate + Niacin  (cytosol)
   Genes: CP010523_2_1203 or CP010523_2_4396

15. Xanthosine:orthophosphate ribosyltransferase (rxn01649_c0), EC 2.4.2.1
   Phosphate + Xanthosine → Ribose 1-phosphate + XAN  (cytosol)
   Genes: CP010523_2_1203 or CP010523_2_4396

16. XMP:pyrophosphate phosphoribosyltransferase (rxn01544_c0), EC 2.4.2.8
   PRPP + XAN → PPi + H+ + XMP  (cytosol)
   Genes: CP010523_2_4129 or CP010523_2_4241

17. Deoxyadenosine aminohydrolase (rxn01858_c0), EC 3.5.4.4
   H2O + H+ + Deoxyadenosine → NH3 + Deoxyinosine  (cytosol)
   Genes: CP010523_2_1203 or CP010523_2_2261

18. 6-thioinosine 5'-monophosphate:diphosphate phospho-D-ribosyltransferase (rxn11765_c0), EC 2.4.2.8
   PRPP + Mercaptopurine ⇌ PPi + 6-Thioinosine 5'-monophosphate  (cytosol)
   Genes: CP010523_2_4129 or CP010523_2_4241

19. 6-methylthiopurine 5'-monophosphate ribonucleotide:diphosphate phospho-D-ribosyltransferase (rxn11766_c0), EC 2.4.2.8
   PRPP + 6-Methylmercaptopurine → PPi + 6-Methylthioinosine-5'-monophosphate  (cytosol)
   Genes: CP010523_2_4129 or CP010523_2_4241

20. 6-thioguanosine monophosphate:diphosphate phospho-D-ribosyltransferase (rxn11773_c0), EC 2.4.2.8
   PRPP + Thioguanine ⇌ PPi + 6-Thioguanosine monophosphate  (cytosol)
   Genes: CP010523_2_4129 or CP010523_2_4241